Path2Models BMID000000142652: Xylene degradation
Organism: Helicobacter pylori (strain F16)
1 reaction and 1 gene.
The model assigns no subsystems; reactions are grouped by the KEGG pathway of their KEGG reaction, so a group may be only a fragment of its pathway. Arrows are two-way because the pipeline did not curate directions.

- 2-Hydroxy-5-methyl-cis,cis-muconate <=> 5-methyl-2-oxo-3-hexene-1,6-dioate in the intracellular. 2-Hydroxy-5-methyl-cis,cis-muconate 2-Oxo-5-methyl-cis-muconate isomerase (EC 5.3.2.-), encoded by HPF16_0903.